Methionine and cysteine metabolism in Salmonella enterica subsp enterica serovar Enteritidis str CDC 2010K 1565
Subsystem of AGORA2 Salmonella enterica subsp enterica serovar Enteritidis str CDC 2010K 1565, a genome-scale metabolic model of Salmonella enterica subsp enterica serovar Enteritidis str CDC 2010K 1565, version 2.01. It holds 20 reactions and 22 genes.

1. Methyltransferase, EC 2.1.1.-
   5 Methyltetrahydropteroyltri L glutamate + S-Adenosyl-L-homocysteine + H+ <-> S-Adenosyl-L-methionine + Tetrahydropteroyltri L glutamate  (cytosol)
   Genes: SEEE1565_RS45645

2. S-adenosylhomocysteine nucleosidase reversible, EC 3.2.2.9
   S-Adenosyl-L-homocysteine + H2O <-> Adenine + S-Ribosyl-L-homocysteine  (cytosol)
   Genes: SEEE1565_RS24595 and SEEE1565_RS24595

3. S-ribosylhomocysteine cleavage enzyme, EC 4.4.1.21
   S-Ribosyl-L-homocysteine -> 4,5-dihydroxy-2,3-pentanedione + L-homocysteine  (cytosol)
   Genes: SEEE1565_RS42445

4. Cystathionine Beta-Synthase, EC 4.2.1.22
   L-homocysteine + L-serine -> L-cystathionine + H2O  (cytosol)
   Genes: 886719.3.1139_5.peg or 886719.3.4412_7.peg

5. cystathionine b-lyase, EC 4.4.1.8
   L-cystathionine + H2O -> L-homocysteine + Ammonium + Pyruvate  (cytosol)
   Genes: 886719.3.2420_18.peg

6. Methionine Synthase, EC 2.1.1.13
   5-Methyltetrahydrofolate + L-homocysteine -> H+ + L-methionine + 5,6,7,8-Tetrahydrofolate  (cytosol)
   Genes: 886719.3.3180.peg

7. Methionine Adenosyltransferase, EC 2.5.1.6
   ATP + H2O + L-methionine -> S-Adenosyl-L-methionine + phosphate + Diphosphate  (cytosol)
   Genes: SEEE1565_RS34840

8. L-methionine-S-oxide reductase, reversible, EC 1.8.4.13, 1.8.4.14
   L-Methionine Sulfoxide + Reduced thioredoxin <-> H2O + L-methionine + Oxidized thioredoxin  (cytosol)
   Genes: SEEE1565_RS26880

9. cysteine synthase (Thiosulfate), EC 2.5.1.47
   O-Acetyl-L-serine + Reduced thioredoxin + thiosulfate(2-) <-> Acetate + L-cysteine + H+ + Sulfite + Oxidized thioredoxin  (cytosol)
   Genes: SEEE1565_RS29280

10. Cysteine Desulfhydrase, EC 4.4.1.1
   L-cysteine + H2O -> Hydrogen sulfide + Ammonium + Pyruvate  (cytosol)
   Genes: SEEE1565_RS35190

11. cysteine synthase, EC 2.5.1.47
   O-Acetyl-L-serine + Hydrogen sulfide -> Acetate + L-cysteine + H+  (cytosol)
   Genes: 886719.3.1139_5.peg or 886719.3.4412_7.peg

12. O-Acetyl-L-homoserine succinate-lyase (adding cysteine), EC 2.5.1.48
   O-Acetyl-L-homoserine + L-cysteine -> Acetate + L-cystathionine + H+  (cytosol)
   Genes: 886719.3.834.peg

13. O-succinylhomoserine lyase reversible, EC 4.2.99.9
   L-cysteine + O-Succinyl-L-homoserine <-> L-cystathionine + H+ + Succinate  (cytosol)
   Genes: SEEE1565_RS27850

14. O-succinylhomoserine lyase (elimination), reversible, EC 4.2.99.9
   H2O + O-Succinyl-L-homoserine <-> 2-Oxobutanoate + H+ + Ammonium + Succinate  (cytosol)
   Genes: SEEE1565_RS27850

15. 5 methyltetrahydropteroyltriglutamate homocysteine S methyltransferase, EC 2.1.1.14
   5 Methyltetrahydropteroyltri L glutamate + L-homocysteine -> L-methionine + Tetrahydropteroyltri L glutamate  (cytosol)
   Genes: 886719.3.4655_18.peg

16. homoserine O-succinyltransferase, EC 2.3.1.46
   L-homoserine + Succinyl-CoA -> CoA + O-Succinyl-L-homoserine  (cytosol)
   Genes: 886719.3.3188.peg

17. RE3009C
   Phosphoadenosine phosphosulfate + Reduced thioredoxin -> 2 H+ + adenosine 3,5-bismonophosphate(4-) + Sulfite + Oxidized thioredoxin  (cytosol)
   Genes: unknown gene and SEEE1565_RS34090

18. Serine acetyltransferase (EC 2.3.1.30)
   Acetyl-CoA + L-serine -> O-Acetyl-L-serine + CoA  (cytosol)
   Genes: 886719.3.3683_1.peg

19. 2-keto-4-methylthiobutyrate transamination, EC 2.6.1.5, 2.6.1.57
   2-keto-4-methylthiobutyrate + L-glutamate -> 2-Oxoglutarate + L-methionine  (cytosol)
   Genes: SEEE1565_RS45165

20. L-Serine Ammonia-Lyase Ec:4.3.1.17
   L-serine -> Ammonium + Pyruvate  (cytosol)
   Genes: (SEEE1565_RS31135 or SEEE1565_RS34240 or SEEE1565_RS26390 or SEEE1565_RS35585) and (SEEE1565_RS26390 or SEEE1565_RS34240 or SEEE1565_RS31135 or SEEE1565_RS35585)

Genes: SEEE1565_RS45645, SEEE1565_RS24595, SEEE1565_RS35190, 886719.3.1139_5.peg, 886719.3.4412_7.peg, SEEE1565_RS29280, 886719.3.2420_18.peg, 886719.3.3188.peg, SEEE1565_RS34840, 886719.3.834.peg, 886719.3.3180.peg, SEEE1565_RS26880, 886719.3.4655_18.peg, SEEE1565_RS34090, SEEE1565_RS42445, 886719.3.3683_1.peg, SEEE1565_RS27850, SEEE1565_RS45165, SEEE1565_RS31135, SEEE1565_RS34240, SEEE1565_RS26390, SEEE1565_RS35585